One subsystem of NP_bin_63_pep (JianfengLiu1/Biohydrogen_GEMs_iMeta), a genome-scale metabolic model of an organism or community that the file does not name: 3 reactions and 2 genes.
The model file names no subsystems; reactions are grouped by the subsystem or pathway that their identifiers have in BiGG, VMH, KEGG or MetaCyc, so a group may be only a fragment of its pathway.

- H+ [extracellular space] + Potassium [cytosol] -> H+ [cytosol] + Potassium [extracellular space]. Potassium transport out via proton antiport, encoded by NP_bin_63_GM000036.
- Zinc [extracellular space] -> Zinc [cytosol]. Cation Diffusion Facilitator (Cdf) Tcdb:2.A.4.2.3, encoded by NP_bin_63_GM001170.
- Nitrite [extracellular space] <-> Nitrite [cytosol]. Nitrite transport, extracellular, no gene assigned.

Genes: NP_bin_63_GM000036, NP_bin_63_GM001170

Subsystem: Channel-type facilitator